One subsystem of Lactococcus lactis subsp cremoris UC509 9 (ModelSEED/AGORA2_models), a genome-scale metabolic model of Lactococcus lactis: 10 reactions and 4 genes.
The model file names no subsystems; reactions are grouped by the subsystem or pathway that their identifiers have in BiGG, VMH, KEGG or MetaCyc, so a group may be only a fragment of its pathway.

- 2 Acetyl-CoA <-> Acetoacetyl-CoA + CoA in the cytoplasm. Acetyl Coenzyme A C-Acetyltransferase (EC 2.3.1.9), encoded by UC509_RS07590 or UC509_RS07590. Rhea 21039; KEGG R00238; MetaNetX MNXR95194.
- Acetyl-CoA + Butanoyl-CoA <-> 3-Oxohexanoyl-CoA + CoA in the cytoplasm. acetyl-CoA C-acyltransferase (butanoyl-CoA) (r) (EC 2.3.1.16), encoded by UC509_RS07590 or UC509_RS07590. MetaNetX MNXR343.
- Acetyl-CoA + Hexanoyl-CoA (n-C6:0CoA) <-> 3-Oxooctanoyl-CoA + CoA in the cytoplasm. acetyl-CoA C-acyltransferase (hexanoyl-CoA) (r) (EC 2.3.1.16), encoded by UC509_RS07590. MetaNetX MNXR344.
- Acetyl-CoA + Octanoyl-CoA (n-C8:0CoA) <-> 3-Oxodecanoyl-CoA + CoA in the cytoplasm. acetyl-CoA C-acyltransferase (octanoyl-CoA) (r) (EC 2.3.1.16), encoded by UC509_RS07590. MetaNetX MNXR345.
- Acetyl-CoA + Decanoyl-CoA (n-C10:0CoA) <-> 3-Oxododecanoyl-CoA + CoA in the cytoplasm. acetyl-CoA C-acyltransferase (decanoyl-CoA) (r) (EC 2.3.1.16), encoded by UC509_RS07590. MetaNetX MNXR346.
- Acetyl-CoA + Dodecanoyl-CoA (n-C12:0CoA) <-> 3-Oxotetradecanoyl-CoA + CoA in the cytoplasm. acetyl-CoA C-acyltransferase (dodecanoyl-CoA) (r) (EC 2.3.1.16), encoded by UC509_RS07590. MetaNetX MNXR347.
- Acetyl-CoA + Tetradecanoyl-CoA (n-C14:0CoA) <-> 3-oxopalmitoyl-CoA(4-) + CoA in the cytoplasm. acetyl-CoA C-acyltransferase (tetradecanoyl-CoA) (r) (EC 2.3.1.16), encoded by UC509_RS07590. MetaNetX MNXR348.
- acyl carrier protein + Acetyl-CoA <-> Acetyl-ACP + CoA in the cytoplasm. Acetyl Coenzyme A Acp Transacylase (EC 2.3.1.38), encoded by UC509_RS03960 and UC509_RS03940. MetaNetX MNXR35617.
- Acetyl-ACP + H+ + Malonyl-[acyl-carrier protein] -> acyl carrier protein + Acetoacetyl-ACP + CO2 in the cytoplasm. beta-ketoacyl-ACP synthase (EC 2.3.1.41), encoded by UC509_RS03960 and UC509_RS03940. MetaNetX MNXR83172.
- acyl carrier protein + Malonyl-CoA <-> CoA + Malonyl-[acyl-carrier protein] in the cytoplasm. Malonyl Coenzyme A-Acp Transacylase (EC 2.3.1.85), encoded by UC509_RS03950. MetaNetX MNXR35619.

Genes: UC509_RS07590, UC509_RS03960, UC509_RS03940, UC509_RS03950

Subsystem: Membrane Lipid Metabolism